guanosine deoxyribonucleotides de novo biosynthesis I in an organism or community that the file does not name
Subsystem of 380_genome (pavan-kumar-s/community_modelling), a genome-scale metabolic model of an organism or community that the file does not name. It holds 17 reactions and 3 genes.

reaction | equation | compartment | EC | gene rule | PMID
ATP:2'-deoxy-5-hydroxymethylcytidine-5'-diphosphate phosphotransferase | ATP + 2'-Deoxy-5-hydroxymethylcytidine-5'-diphosphate <=> ADP + 2'-Deoxy-5-hydroxymethylcytidine-5'-triphosphate | cytosol | 2.7.4.6 | NODE_6_264900_265538 | -
ATP:UDP phosphotransferase | ATP + UDP <=> ADP + UTP | cytosol | 2.7.4.6 | NODE_6_264900_265538 | -
ATP:GDP phosphotransferase | ATP + GDP <=> ADP + GTP | cytosol | 2.7.4.6 | NODE_6_264900_265538 | -
ATP:nucleoside-diphosphate phosphotransferase | ATP + NDP <=> ADP + NTP | cytosol | 2.7.4.6 | NODE_6_264900_265538 | -
ATP:CDP phosphotransferase | ATP + CDP <=> ADP + CTP | cytosol | 2.7.4.6 | NODE_6_264900_265538 | -
ATP:IDP phosphotransferase | ATP + IDP <=> ADP + ITP | cytosol | 2.7.4.6 | NODE_6_264900_265538 | -
ATP:dTDP phosphotransferase | ATP + dTDP <=> ADP + TTP | cytosol | 2.7.4.6 | NODE_6_264900_265538 | -
ATP:dIDP phosphotransferase | ATP + dIDP <=> ADP + dITP | cytosol | 2.7.4.6 | NODE_6_264900_265538 | -
ATP:dADP phosphotransferase | ATP + dADP <=> ADP + dATP | cytosol | 2.7.4.6 | NODE_6_264900_265538 | -
ATP:dGDP phosphotransferase | ATP + dGDP <=> ADP + dGTP | cytosol | 2.7.4.6 | NODE_6_264900_265538 | -
ATP:dCDP phosphotransferase | ATP + dCDP <=> ADP + dCTP | cytosol | 2.7.4.6 | NODE_6_264900_265538 | -
ATP:dUDP phosphotransferase | ATP + dUDP <=> ADP + dUTP | cytosol | 2.7.4.6 | NODE_6_264900_265538 | -
2'-Deoxyadenosine 5'-diphosphate:oxidized-thioredoxin 2'-oxidoreductase | ADP + trdrd => H2O + dADP + trdox | cytosol | 1.17.4.1 | NODE_1_756617_754116 and NODE_1_754044_753013 | -
2'-Deoxyribonucleoside diphosphate:oxidized-thioredoxin 2'-oxidoreductase | H2O + trdox + 2'-Deoxyribonucleoside diphosphate <=> trdrd + Ribonucleoside diphosphate | cytosol | 1.17.4.1 | NODE_1_756617_754116 and NODE_1_754044_753013 | -
2'-Deoxyguanosine 5'-diphosphate:oxidized-thioredoxin 2'-oxidoreductase | GDP + trdrd => H2O + dGDP + trdox | cytosol | 1.17.4.1 | NODE_1_756617_754116 and NODE_1_754044_753013 | -
2'-Deoxyuridine 5'-diphosphate:oxidized-thioredoxin 2'-oxidoreductase | UDP + trdrd => H2O + dUDP + trdox | cytosol | 1.17.4.1 | NODE_1_756617_754116 and NODE_1_754044_753013 | -
2'-Deoxycytidine diphosphate:oxidized-thioredoxin 2'-oxidoreductase | CDP + trdrd => H2O + dCDP + trdox | cytosol | 1.17.4.1 | NODE_1_756617_754116 and NODE_1_754044_753013 | -